Glycolysis / Gluconeogenesis in Nitrosomonas europaea ATCC 19718
Subsystem of KBase model GCF_000009145.1, a genome-scale metabolic model of Nitrosomonas europaea ATCC 19718. It holds 18 reactions and 20 genes.
The model file names no subsystems; reactions are grouped by the subsystem or pathway that their identifiers have in BiGG, VMH, KEGG or MetaCyc, so a group may be only a fragment of its pathway.

1. D-Glyceraldehyde-3-phosphate:NAD+ oxidoreductase(phosphorylating) (rxn00781_c0), EC 1.2.1.12, 1.2.1.59
   NAD + Phosphate + Glyceraldehyde3-phosphate <-> NADH + H+ + 1,3-Bisphospho-D-glycerate  (cytosol)
   Genes: ALW85_RS01725
   KEGG R01061

2. ATP:3-phospho-D-glycerate 1-phosphotransferase (rxn01100_c0), EC 2.7.2.3
   ATP + 3-Phosphoglycerate <-> ADP + 1,3-Bisphospho-D-glycerate  (cytosol)
   Genes: ALW85_RS01720
   KEGG R01512

3. (S)-Lactate:NAD+ oxidoreductase (rxn00499_c0), EC 1.1.1.27
   NAD + L-Lactate <-> NADH + Pyruvate + H+  (cytosol)
   Genes: ALW85_RS11095
   KEGG R00703

4. ATP:pyruvate 2-O-phosphotransferase (rxn00148_c0), EC 2.7.1.40
   ATP + Pyruvate <-> ADP + Phosphoenolpyruvate + H+  (cytosol)
   Genes: ALW85_RS01715
   KEGG R00200

5. 2-phospho-D-glycerate hydro-lyase (phosphoenolpyruvate-forming) (rxn00459_c0), EC 4.2.1.11
   2-Phospho-D-glycerate <-> H2O + Phosphoenolpyruvate  (cytosol)
   Genes: ALW85_RS05435
   KEGG R00658

6. pyruvate:thiamin diphosphate acetaldehydetransferase (decarboxylating) (rxn00011_c0), EC 1.2.4.1, 2.2.1.6, 4.1.1.1
   Pyruvate + TPP + H+ -> CO2 + 2-Hydroxyethyl-ThPP  (cytosol)
   Genes: (ALW85_RS06900 and ALW85_RS06895) or ALW85_RS01905
   KEGG R00014

7. 2-(alpha-Hydroxyethyl)thiamine diphosphate:lipoamide (rxn02342_c0), EC 1.2.4.1
   Lipoamide + 2-Hydroxyethyl-ThPP <-> TPP + S-Acetyldihydrolipoamide  (cytosol)
   Genes: ALW85_RS01905
   KEGG R03270

8. acetyl-CoA:enzyme N6-(dihydrolipoyl)lysine S-acetyltransferase (rxn01871_c0), EC 2.3.1.12
   Acetyl-CoA + Dihydrolipoamide <-> CoA + S-Acetyldihydrolipoamide  (cytosol)
   Genes: ALW85_RS01900
   KEGG R02569

9. D-glyceraldehyde-3-phosphate aldose-ketose-isomerase (rxn00747_c0), EC 5.3.1.1
   Glyceraldehyde3-phosphate <-> Glycerone-phosphate  (cytosol)
   Genes: ALW85_RS09265
   KEGG R01015

10. glycogen synthase (ADPGlc) (rxn08615_c0), EC 2.4.1.21
   ADPglucose + glycogen(n-1) <-> ADP + Glycogen  (cytosol)
   Genes: ALW85_RS11830

11. 2-Phospho-D-glycerate 2,3-phosphomutase (rxn01106_c0), EC 5.4.2.1, 5.4.2.11, 5.4.2.12
   2-Phospho-D-glycerate <-> 3-Phosphoglycerate  (cytosol)
   Genes: (ALW85_RS09275 and ALW85_RS00925) or ALW85_RS04520
   KEGG R01518

12. Ethanol:NAD+ oxidoreductase (rxn00543_c0), EC 1.1.1.1, 1.1.1.71
   NAD + Ethanol <-> NADH + H+ + Acetaldehyde  (cytosol)
   Genes: ALW85_RS04295
   KEGG R00754

13. Acetate:CoA ligase (AMP-forming) (rxn00175_c0), EC 6.2.1.1
   ATP + CoA + Acetate <-> PPi + AMP + Acetyl-CoA + H+  (cytosol)
   Genes: ALW85_RS12210
   KEGG R00235

14. alpha-D-Glucose 1-phosphate 1,6-phosphomutase (rxn00704_c0), EC 5.4.2.2, 5.4.2.5
   Glucose-1-phosphate <-> D-glucose-6-phosphate  (cytosol)
   Genes: ALW85_RS09865
   KEGG R08639

15. alpha-D-Glucose 6-phosphate ketol-isomerase (rxn01977_c0), EC 5.1.3.15, 5.3.1.9
   D-glucose-6-phosphate <-> beta-D-Glucose 6-phosphate  (cytosol)
   Genes: ALW85_RS11825
   KEGG R02739

16. beta-D-Glucose 6-phosphate ketol-isomerase (rxn02380_c0), EC 5.3.1.9
   beta-D-Glucose 6-phosphate <-> D-fructose-6-phosphate  (cytosol)
   Genes: ALW85_RS11825
   KEGG R03321

17. ATP:beta-D-glucose 6-phosphotransferase (rxn01169_c0), EC 2.7.1.1, 2.7.1.2
   ATP + beta-D-Glucose <-> ADP + H+ + beta-D-Glucose 6-phosphate  (cytosol)
   Genes: ALW85_RS08820
   KEGG R01600

18. D-glucose 1-epimerase (rxn01171_c0), EC 5.1.3.3
   D-Glucose <-> beta-D-Glucose  (cytosol)
   Genes: ALW85_RS05230
   KEGG R01602

Genes: ALW85_RS01905, ALW85_RS01715, ALW85_RS01725, ALW85_RS11825, ALW85_RS11095, ALW85_RS09265, ALW85_RS11830, ALW85_RS01900, ALW85_RS08820, ALW85_RS01720, ALW85_RS09275, ALW85_RS00925, ALW85_RS04520, ALW85_RS04295, ALW85_RS06900, ALW85_RS06895, ALW85_RS05435, ALW85_RS12210, ALW85_RS09865, ALW85_RS05230